Bisphenol degradation in Bifidobacterium longum subsp. infantis (strain 157F)
Subsystem of Path2Models BMID000000141719, a genome-scale metabolic model of Bifidobacterium longum subsp. infantis (strain 157F). It holds 1 reaction and 2 genes.
The model assigns no subsystems; reactions are grouped by the KEGG pathway of their KEGG reaction, so a group may be only a fragment of its pathway. Arrows are two-way because the pipeline did not curate directions.

1. R06891 (MNXR16972_i), EC 1.1.1.-
   H(+) + NADH(2-) + 4'-hydroxyacetophenone <-> 4-(1-hydroxyethyl)phenol + NAD(+)  (intracellular)
   Genes: BLIF_1537 or BLIF_1626

Genes: BLIF_1537, BLIF_1626